Carbon metabolism - Brevibacillus sp. NSP2.1
KEGG pathway brep01200
Organism: Brevibacillus sp. NSP2.1 (Prokaryotes > Bacteria > Bacilli > Brevibacillus)
Genes are placed on KEGG's reference pathway by orthology. The organism may not use every step.
Only part of this genome's gene assignments is listed here.
Class: Pathway map

Glycolysis (Embden-Meyerhof pathway), glucose => pyruvate (module M00001, complete in this genome)
1) alpha-D-Glucose => alpha-D-Glucose 6-phosphate. Reaction R01786 or R02189 or R09085.
2) alpha-D-Glucose 6-phosphate <=> D-Fructose 6-phosphate (R13199, EC 5.3.1.9). Catalysed by glucose-6-phosphate isomerase: M655_022870.
3) D-Fructose 6-phosphate => D-Fructose 1,6-bisphosphate. ATP + D-Fructose 6-phosphate <=> ADP + D-Fructose 1,6-bisphosphate (R00756, EC 2.7.1.11). Catalysed by 6-phosphofructokinase 1: pfkA (M655_020720); ATP-dependent phosphofructokinase / diphosphate-dependent phosphofructokinase: M655_003690.
4) D-Fructose 1,6-bisphosphate <=> Glycerone phosphate + D-Glyceraldehyde 3-phosphate. Reaction R01068.
5) Glycerone phosphate <=> D-Glyceraldehyde 3-phosphate. Reaction R01015.
6) D-Glyceraldehyde 3-phosphate <=> 3-Phospho-D-glyceroyl phosphate. D-Glyceraldehyde 3-phosphate + Orthophosphate + NAD+ <=> 3-Phospho-D-glyceroyl phosphate + NADH + H+ (R01061, EC 1.2.1.12). Catalysed by glyceraldehyde 3-phosphate dehydrogenase (phosphorylating): gap (M655_003490).
7) 3-Phospho-D-glyceroyl phosphate <=> 3-Phospho-D-glycerate. Reaction R01512.
8) 3-Phospho-D-glycerate <=> 2-Phospho-D-glycerate. 2-Phospho-D-glycerate <=> 3-Phospho-D-glycerate (R01518, EC 5.4.2.12). Catalysed by 2,3-bisphosphoglycerate-independent phosphoglycerate mutase: M655_003505.
9) 2-Phospho-D-glycerate <=> Phosphoenolpyruvate. 2-Phospho-D-glycerate <=> Phosphoenolpyruvate + H2O (R00658, EC 4.2.1.11). Catalysed by enolase 1/2/3: eno (M655_003510).
10) Phosphoenolpyruvate => Pyruvate. ATP + Pyruvate <=> ADP + Phosphoenolpyruvate (R00200, EC 2.7.1.40). Catalysed by pyruvate kinase: pyk (M655_020715).

Citrate cycle, second carbon oxidation, 2-oxoglutarate => oxaloacetate (module M00011, complete in this genome)
1) 2-Oxoglutarate + Enzyme N6-(lipoyl)lysine => [Dihydrolipoyllysine-residue succinyltransferase] S-succinyldihydrolipoyllysine. Reaction R00621 then R03316 or R01700.
2) [Dihydrolipoyllysine-residue succinyltransferase] S-succinyldihydrolipoyllysine => Succinyl-CoA + Enzyme N6-(dihydrolipoyl)lysine. Reaction R02570.
3) Enzyme N6-(dihydrolipoyl)lysine => Enzyme N6-(lipoyl)lysine. Enzyme N6-(dihydrolipoyl)lysine + NAD+ <=> Enzyme N6-(lipoyl)lysine + NADH + H+ (R07618, EC 1.8.1.4). Catalysed by dihydrolipoyl dehydrogenase: lpdA (M655_001125), lpdA (M655_001755), lpdA (M655_012335), lpdA (M655_013355), lpdA (M655_015855).
4) Succinyl-CoA <=> Succinate. ATP + Succinate + CoA <=> ADP + Orthophosphate + Succinyl-CoA (R00405, EC 6.2.1.5). Catalysed by succinyl-CoA synthetase alpha subunit: sucD (M655_011545); succinyl-CoA synthetase beta subunit: sucC (M655_011540).
5) Succinate <=> Fumarate. Quinone + Succinate <=> Hydroquinone + Fumarate (R02164, EC 1.3.5.1). Catalysed by succinate dehydrogenase flavoprotein subunit: sdhA (M655_019095); succinate dehydrogenase iron-sulfur subunit: sdhB (M655_019090).
6) Fumarate <=> (S)-Malate. (S)-Malate <=> Fumarate + H2O (R01082, EC 4.2.1.2). Catalysed by fumarate hydratase, class II: fumC (M655_001600).
7) (S)-Malate <=> Oxaloacetate. (S)-Malate + NAD+ <=> Oxaloacetate + NADH + H+ (R00342, EC 1.1.1.37). Catalysed by malate dehydrogenase: mdh (M655_002040), mdh (M655_020625), mdh (M655_023710).

Glyoxylate cycle (module M00012, complete in this genome)
1) Acetyl-CoA + Oxaloacetate <=> Citrate. Citrate + CoA <=> Acetyl-CoA + H2O + Oxaloacetate (R00351, EC 2.3.3.5). Catalysed by 2-methylcitrate synthase: citZ (M655_020635).
2) Citrate => cis-Aconitate. Citrate <=> cis-Aconitate + H2O (R01325, EC 4.2.1.3). Catalysed by aconitate hydratase A / 2-methylisocitrate dehydratase: acnA (M655_007980).
3) cis-Aconitate => Isocitrate. Isocitrate <=> cis-Aconitate + H2O (R01900, EC 4.2.1.3). Catalysed by aconitate hydratase A / 2-methylisocitrate dehydratase: acnA.
4) Isocitrate => Glyoxylate. Isocitrate <=> Succinate + Glyoxylate (R00479, EC 4.1.3.1). Catalysed by isocitrate/methylisocitrate lyase: aceA (M655_000515).
5) Acetyl-CoA + Glyoxylate <=> (S)-Malate. (S)-Malate + CoA <=> Acetyl-CoA + H2O + Glyoxylate (R00472, EC 2.3.3.9). Catalysed by malate synthase: aceB (M655_000520).
6) (S)-Malate <=> Oxaloacetate. Reaction R00342 (mdh), as in step 7 of module M00011.

Citrate cycle, first carbon oxidation, oxaloacetate => 2-oxoglutarate (module M00010, complete in this genome)
1) Oxaloacetate + Acetyl-CoA <=> Citrate. Reaction R00351 (citZ), as in step 1 of module M00012.
2) Citrate => Isocitrate. Reaction R01325 (acnA), as in step 2 of module M00012. Then: Reaction R01900 (acnA), as in step 3 of module M00012. Alternatively: Citrate <=> Isocitrate (R01324, EC 4.2.1.3). Catalysed by aconitate hydratase A / 2-methylisocitrate dehydratase: acnA.
3) Isocitrate => 2-Oxoglutarate. Isocitrate + NADP+ <=> Oxalosuccinate + NADPH + H+ (R01899, EC 1.1.1.42). Catalysed by isocitrate dehydrogenase: icd (M655_020630). Then: Oxalosuccinate <=> 2-Oxoglutarate + CO2 (R00268, EC 1.1.1.42). Catalysed by isocitrate dehydrogenase: icd. Alternatively: Isocitrate + NADP+ <=> 2-Oxoglutarate + CO2 + NADPH + H+ (R00267, EC 1.1.1.42). Catalysed by isocitrate dehydrogenase: icd.

Cysteine biosynthesis, serine => cysteine (module M00021, complete in this genome)
1) L-Serine => O-Acetyl-L-serine. L-Serine + Acetyl-CoA <=> O-Acetyl-L-serine + CoA (R00586, EC 2.3.1.30). Catalysed by serine O-acetyltransferase: cysE (M655_026995).
2) O-Acetyl-L-serine + Hydrogen sulfide => L-Cysteine. O-Acetyl-L-serine + Hydrogen sulfide <=> L-Cysteine + Acetate (R00897, EC 2.5.1.47). Catalysed by cysteine synthase: cysK (M655_018980), cysK (M655_027220).

Pentose phosphate pathway (Pentose phosphate cycle) (module M00004, partly present)
1) beta-D-Glucose 6-phosphate => D-Glucono-1,5-lactone 6-phosphate. beta-D-Glucose 6-phosphate + NADP+ <=> D-Glucono-1,5-lactone 6-phosphate + NADPH + H+ (R02736, EC 1.1.1.363, 1.1.1.49). Catalysed by glucose-6-phosphate 1-dehydrogenase: M655_010665. Alternatively: beta-D-Glucose 6-phosphate + NAD+ <=> D-Glucono-1,5-lactone 6-phosphate + NADH + H+ (R10907, EC 1.1.1.363). Catalysed by glucose-6-phosphate 1-dehydrogenase: M655_010665.
2) D-Glucono-1,5-lactone 6-phosphate => 6-Phospho-D-gluconate. Reaction R02035.
3) 6-Phospho-D-gluconate => D-Ribulose 5-phosphate. 6-Phospho-D-gluconate + NADP+ <=> D-Ribulose 5-phosphate + CO2 + NADPH + H+ (R01528, EC 1.1.1.44). Catalysed by 6-phosphogluconate dehydrogenase: gnd (M655_014030). Alternatively: 6-Phospho-D-gluconate + NAD+ <=> D-Ribulose 5-phosphate + CO2 + NADH + H+ (R10221, EC 1.1.1.343). Catalysed by 6-phosphogluconate dehydrogenase: gnd.
4) D-Ribulose 5-phosphate <=> D-Xylulose 5-phosphate. Reaction R01529.
5) From the product of step 3: D-Ribulose 5-phosphate <=> D-Ribose 5-phosphate. D-Ribose 5-phosphate <=> D-Ribulose 5-phosphate (R01056, EC 5.3.1.6). Catalysed by ribose 5-phosphate isomerase B: rpiB (M655_002585).
6) D-Ribose 5-phosphate + D-Xylulose 5-phosphate <=> Sedoheptulose 7-phosphate + D-Glyceraldehyde 3-phosphate. Reaction R01641.
7) Sedoheptulose 7-phosphate + D-Glyceraldehyde 3-phosphate <=> D-Erythrose 4-phosphate + D-Fructose 6-phosphate (R08575, EC 2.2.1.2). Catalysed by transaldolase: fsa (M655_002500).
8) D-Erythrose 4-phosphate + D-Xylulose 5-phosphate <=> D-Fructose 6-phosphate + D-Glyceraldehyde 3-phosphate. Reaction R01067.
9) D-Fructose 6-phosphate <=> alpha-D-Glucose 6-phosphate. Reaction R13199 (M655_022870), as in step 2 of module M00001.
10) alpha-D-Glucose 6-phosphate <=> beta-D-Glucose 6-phosphate (R02739, EC 5.3.1.9). Catalysed by glucose-6-phosphate isomerase: M655_022870.

Glycine cleavage system (module M00621, partly present)
1) Glycine + Lipoylprotein => [Protein]-S8-aminomethyldihydrolipoyllysine + CO2. Reaction R03425.
2) [Protein]-S8-aminomethyldihydrolipoyllysine + Tetrahydrofolate <=> Dihydrolipoylprotein + 5,10-Methylenetetrahydrofolate + Ammonia (R04125, EC 2.1.2.10). Catalysed by glycine cleavage system T protein (aminomethyltransferase): gcvT (M655_016185).
3) Dihydrolipoylprotein => Lipoylprotein. Dihydrolipoylprotein + NAD+ <=> Lipoylprotein + NADH + H+ (R03815, EC 1.8.1.4). Catalysed by dihydrolipoyl dehydrogenase: lpdA.
4) From the substrate of step 2: Glycine + Tetrahydrofolate => Ammonia + 5,10-Methylenetetrahydrofolate. Glycine + Tetrahydrofolate + NAD+ <=> 5,10-Methylenetetrahydrofolate + Ammonia + CO2 + NADH + H+ (R01221, EC 1.4.1.27). Catalysed by dihydrolipoyl dehydrogenase: lpdA; glycine cleavage system T protein (aminomethyltransferase): gcvT; glycine cleavage system H protein: gcvH (M655_005195).

Further reactions
* Crotonoyl-CoA <=> (S)-3-Hydroxybutanoyl-CoA. (S)-3-Hydroxybutanoyl-CoA <=> Crotonoyl-CoA + H2O (R03026, EC 4.2.1.150). Catalysed by short-chain-enoyl-CoA hydratase: M655_004420.
* Acetoacetyl-CoA <=> Acetyl-CoA. 2 Acetyl-CoA <=> CoA + Acetoacetyl-CoA (R00238, EC 2.3.1.9). Catalysed by acetyl-CoA C-acetyltransferase: M655_002645, M655_016640, M655_019190.
* D-Fructose 1,6-bisphosphate => D-Fructose 6-phosphate. D-Fructose 1,6-bisphosphate + H2O <=> D-Fructose 6-phosphate + Orthophosphate (R00762, EC 3.1.3.11). Catalysed by fructose-1,6-bisphosphatase II: glpX (M655_002510), glpX (M655_005550).
* Pyruvate => Oxaloacetate. ATP + Pyruvate + HCO3- <=> ADP + Orthophosphate + Oxaloacetate (R00344, EC 6.4.1.1). Catalysed by pyruvate carboxylase: pyc (M655_008595).
* Formate + Tetrahydrofolate => 10-Formyltetrahydrofolate. Tetrahydrofolate + Formate + ATP <=> ADP + Orthophosphate + 10-Formyltetrahydrofolate (R00943, EC 6.3.4.3). Catalysed by formate--tetrahydrofolate ligase: M655_001885.
* 10-Formyltetrahydrofolate => 5,10-Methenyltetrahydrofolate. 5,10-Methenyltetrahydrofolate + H2O <=> 10-Formyltetrahydrofolate + H+ (R01655, EC 3.5.4.9). Catalysed by methylenetetrahydrofolate dehydrogenase (NADP+) / methenyltetrahydrofolate cyclohydrolase: folD (M655_015995).
* 5,10-Methenyltetrahydrofolate => 5,10-Methylenetetrahydrofolate. 5,10-Methylenetetrahydrofolate + NADP+ <=> 5,10-Methenyltetrahydrofolate + NADPH (R01220, EC 1.5.1.5). Catalysed by methylenetetrahydrofolate dehydrogenase (NADP+) / methenyltetrahydrofolate cyclohydrolase: folD.
* Propanoyl-CoA => Propenoyl-CoA. Electron-transferring flavoprotein + Propanoyl-CoA <=> Reduced electron-transferring flavoprotein + Propenoyl-CoA (R04432, EC 1.3.8.1). Catalysed by butyryl-CoA dehydrogenase: M655_002450.
* 3-Oxopropanoate => Acetyl-CoA. 3-Oxopropanoate + CoA + NAD+ <=> Acetyl-CoA + CO2 + NADH + H+ (R00705, EC 1.2.1.18, 1.2.1.27). Catalysed by malonate-semialdehyde dehydrogenase (acetylating) / methylmalonate-semialdehyde dehydrogenase: M655_018030.
* 3-Oxopropanoate => Acetyl-CoA. 3-Oxopropanoate + CoA + NADP+ <=> Acetyl-CoA + CO2 + NADPH + H+ (R00706, EC 1.2.1.18). Catalysed by malonate-semialdehyde dehydrogenase (acetylating) / methylmalonate-semialdehyde dehydrogenase: M655_018030.
* 2-Dehydro-3-deoxy-6-phospho-D-gluconate <=> D-Glyceraldehyde 3-phosphate + Pyruvate (R05605, EC 4.1.2.14). Catalysed by 2-dehydro-3-deoxyphosphogluconate aldolase / (4S)-4-hydroxy-2-oxoglutarate aldolase: eda (M655_023620).
* Oxaloacetate => Phosphoenolpyruvate. ATP + Oxaloacetate <=> ADP + Phosphoenolpyruvate + CO2 (R00341, EC 4.1.1.49). Catalysed by phosphoenolpyruvate carboxykinase (ATP): pckA (M655_005225).
* (Z)-But-2-ene-1,2,3-tricarboxylate <=> (2S,3R)-3-Hydroxybutane-1,2,3-tricarboxylate. (2S,3R)-3-Hydroxybutane-1,2,3-tricarboxylate <=> (Z)-But-2-ene-1,2,3-tricarboxylate + H2O (R04425, EC 4.2.1.99). Catalysed by aconitate hydratase A / 2-methylisocitrate dehydratase: acnA.
* Pyruvate => Acetyl-CoA. Pyruvate + CoA + NAD+ <=> Acetyl-CoA + CO2 + NADH + H+ (R00209, EC 1.2.1.104). Catalysed by pyruvate dehydrogenase E1 component subunit alpha: pdhA (M655_012320), pdhA (M655_013340); dihydrolipoyl dehydrogenase: lpdA.
* Butanoyl-CoA => Crotonoyl-CoA. Butanoyl-CoA + FAD <=> FADH2 + Crotonoyl-CoA (R01175, EC 1.3.8.1). Catalysed by butyryl-CoA dehydrogenase: M655_002450.
* 2-Oxoglutarate => Succinyl-CoA. 2-Oxoglutarate + CoA + NAD+ <=> Succinyl-CoA + CO2 + NADH + H+ (R08549, EC 1.2.1.105). Catalysed by dihydrolipoyl dehydrogenase: lpdA.
* alpha-D-Glucose 6-phosphate <=> beta-D-Fructose 6-phosphate (R02740, EC 5.3.1.9). Catalysed by glucose-6-phosphate isomerase: M655_022870.
* Formate => CO2. Formate + NAD+ <=> H+ + CO2 + NADH (R00519, EC 1.17.1.9). Catalysed by formate dehydrogenase major subunit: fdhF (M655_016740).
* D-Gluconic acid => 6-Phospho-D-gluconate. ATP + D-Gluconic acid <=> ADP + 6-Phospho-D-gluconate (R01737, EC 2.7.1.12). Catalysed by gluconokinase: gntK (M655_014040).

Modules complete in this genome
* Cysteine biosynthesis, serine => cysteine (M00021)
* Citrate cycle, first carbon oxidation, oxaloacetate => 2-oxoglutarate (M00010)
* Citrate cycle, second carbon oxidation, 2-oxoglutarate => oxaloacetate (M00011)
* Glyoxylate cycle (M00012)
* Glycolysis, core module involving three-carbon compounds (M00002)
* Glycolysis (Embden-Meyerhof pathway), glucose => pyruvate (M00001)
* Pentose phosphate pathway, non-oxidative phase, fructose-6P => ribose-5P (M00007)
